Sulfur relay system - Serratia plymuthica S13
KEGG pathway sry04122
Organism: Serratia plymuthica S13 (Prokaryotes > Bacteria > Enterobacteria > Serratia)
Projected from a reference pathway through KEGG orthologs, so not all of it need apply to this organism.
Class: Genetic Information Processing > Folding, sorting and degradation

Interactions and regulation (reference wiring, genes placed by orthology)
- Key: -> activation, -| inhibition, => induced expression, =| repressed expression, --- binding, -+- dissociation, ..> indirect effect, -/- lost interaction, ... state change.
- M621_19265 [iscS] -> M621_07340 [TST]
- M621_19265 [iscS] -> M621_00835 [tusA]
- M621_00835 [tusA] -> M621_23780 [tusD]
- M621_23780 [tusD] -> M621_23775 [tusC]; M621_09040 [tusE]
- M621_09040 [tusE] -> mnmA (binding/association)
- moaD --- M621_07865 [moeB]
- moaD -> moaE
- M621_19265 [iscS] -> M621_07865 [moeB]
- M621_23770 [tusB] -> M621_23775 [tusC]
- M621_19265 [iscS] -> M621_05035 [thiI]
- M621_05035 [thiI] --- M621_01235 [thiF]
- M621_01230 [thiS] -> M621_01235 [thiF]

Genes
- M621_19265: cysteine desulfurase [K04487; EC 2.8.1.7]
- M621_07340: 3-mercaptopyruvate sulfurtransferase [K01011; EC 2.8.1.1, 2.8.1.2]
- M621_00835: sulfurtransferase [K04085; EC 2.8.1.-]
- M621_23770: sulfur transfer complex subunit TusB [K07237]
- M621_23775: sulfur relay protein TusC [K07236]
- M621_23780: sulfur transfer complex subunit TusD [K07235; EC 2.8.1.-]
- M621_09040: sulfur transfer protein TusE [K11179; EC 2.8.1.-]
- mnmA (M621_10205): thiouridylase [K00566; EC 2.8.1.13]
- moaE (M621_06665): molybdopterin guanine dinucleotide biosynthesis protein MoaE [K03635; EC 2.8.1.12]
- moaE (M621_18655): molybdopterin guanine dinucleotide biosynthesis protein MoaE [K03635; EC 2.8.1.12]
- moaA (M621_06645): molybdenum cofactor biosynthesis protein A [K03639; EC 4.1.99.22]
- moaA (M621_18665): molybdenum cofactor biosynthesis protein A [K03639; EC 4.1.99.22]
- moaD (M621_06660): molybdopterin synthase small subunit [K03636]
- moaD (M621_18660): molybdopterin synthase small subunit [K03636]
- M621_07865: molybdopterin-synthase adenylyltransferase [K21029; EC 2.7.7.80]
- moaC (M621_06655): molybdenum cofactor biosynthesis protein MoaC [K03637; EC 4.6.1.17]
- mogA (M621_02965): molybdenum cofactor biosynthesis protein MogA [K03831; EC 2.7.7.75]
- M621_06650: molybdopterin biosynthesis protein B [K03638; EC 2.7.7.75]
- M621_05035: tRNA s(4)U8 sulfurtransferase [K03151; EC 2.8.1.4]
- M621_01230: sulfur carrier protein ThiS [K03154]
- M621_01235: molybdopterin biosynthesis protein MoeB [K03148; EC 2.7.7.73]
